One subsystem of Model Exported from COBRA Toolbox (emilpaulitz/PCM), a genome-scale metabolic model of an organism or community that the file does not name: 3 reactions and 1 gene.

1. ATP:GMP phosphotransferase, EC 2.7.4.8
   Adenosine 5-triphosphate + GMP ⇌ Adenosine 5-diphosphate + Guanosine diphosphate + 2 H+, proton  (chloroplast)
   Note: Imported from aragem model, gpr from Uniprot

2. IMP:NAD+ oxidoreductase, EC 1.1.1.205
   H2O, water + NAD+ + H+, proton + Inosine 5-Monophosphate ⇌ NADH + Xanthosine 5'-phosphate  (chloroplast)
   Note: Evidence and GPR from Uniprot or BRENDA

3. xanthosine-5'-phosphate:L-glutamine amido-ligase (AMP-forming), EC 6.3.5.2
   H2O, water + Adenosine 5-triphosphate + Glutamine + Xanthosine 5'-phosphate → Diphosphate, Pyrophosphate + Adenosine 5-monophosphate + Glutamate + 2 H+, proton + GMP  (chloroplast)
   Genes: lcl_JAHRHJ020000003.1_prot_KAH9323143.1_2774
   Note: Evidence and GPR from Uniprot or BRENDA

Subsystem: MetaCyc:guanosine ribonucleotides de novo biosynthesis